A KEGG organism pathway
Organism: Xanthomonas oryzae pv. oryzicola CFBP7342 (Prokaryotes > Bacteria > other Gammaproteobacteria > Xanthomonas)
The steps and any description are KEGG's general ones. This genome's genes are matched to them by orthology.

Reaction sequence 1:
Step 1: D-Glyceraldehyde 3-phosphate + Pyruvate <=> 1-Deoxy-D-xylulose 5-phosphate. Pyruvate + D-Glyceraldehyde 3-phosphate <=> 1-Deoxy-D-xylulose 5-phosphate + CO2 (R05636, EC 2.2.1.7). Catalysed by 1-deoxy-D-xylulose-5-phosphate synthase: BE73_08835.
Step 2: 1-Deoxy-D-xylulose 5-phosphate => 2-C-Methyl-D-erythritol 4-phosphate. 2-C-Methyl-D-erythritol 4-phosphate + NADP+ <=> 1-Deoxy-D-xylulose 5-phosphate + NADPH + H+ (R05688, EC 1.1.1.267). Catalysed by 1-deoxy-D-xylulose-5-phosphate reductoisomerase: BE73_07370.
Step 3: 2-C-Methyl-D-erythritol 4-phosphate => 4-(Cytidine 5'-diphospho)-2-C-methyl-D-erythritol. 2-C-Methyl-D-erythritol 4-phosphate + CTP <=> 4-(Cytidine 5'-diphospho)-2-C-methyl-D-erythritol + Diphosphate (R05633, EC 2.7.7.60). Catalysed by 2-C-methyl-D-erythritol 4-phosphate cytidylyltransferase: BE73_13530.
Step 4: 4-(Cytidine 5'-diphospho)-2-C-methyl-D-erythritol => 2-Phospho-4-(cytidine 5'-diphospho)-2-C-methyl-D-erythritol. 4-(Cytidine 5'-diphospho)-2-C-methyl-D-erythritol + ATP <=> 2-Phospho-4-(cytidine 5'-diphospho)-2-C-methyl-D-erythritol + ADP (R05634, EC 2.7.1.148). Catalysed by 4-diphosphocytidyl-2-C-methyl-D-erythritol kinase: BE73_19395.
Step 5: 2-Phospho-4-(cytidine 5'-diphospho)-2-C-methyl-D-erythritol => 2-C-Methyl-D-erythritol 2,4-cyclodiphosphate. 2-Phospho-4-(cytidine 5'-diphospho)-2-C-methyl-D-erythritol <=> 2-C-Methyl-D-erythritol 2,4-cyclodiphosphate + CMP (R05637, EC 4.6.1.12). Catalysed by 2-C-methyl-D-erythritol 2,4-cyclodiphosphate synthase: BE73_13525.
Step 6: 2-C-Methyl-D-erythritol 2,4-cyclodiphosphate => 1-Hydroxy-2-methyl-2-butenyl 4-diphosphate. 2-C-Methyl-D-erythritol 2,4-cyclodiphosphate + 2 Reduced ferredoxin <=> 1-Hydroxy-2-methyl-2-butenyl 4-diphosphate + H2O + 2 Oxidized ferredoxin (R08689, EC 1.17.7.1). Catalysed by (E)-4-hydroxy-3-methylbut-2-enyl-diphosphate synthase: ispG (BE73_10375). Alternatively: 1-Hydroxy-2-methyl-2-butenyl 4-diphosphate + H2O + Oxidized flavodoxin <=> 2-C-Methyl-D-erythritol 2,4-cyclodiphosphate + Reduced flavodoxin (R10859, EC 1.17.7.3). Catalysed by (E)-4-hydroxy-3-methylbut-2-enyl-diphosphate synthase: ispG.
Step 7: 1-Hydroxy-2-methyl-2-butenyl 4-diphosphate => Isopentenyl diphosphate. 1-Hydroxy-2-methyl-2-butenyl 4-diphosphate + 2 Reduced ferredoxin + 2 H+ <=> Isopentenyl diphosphate + 2 Oxidized ferredoxin + H2O (R05884, EC 1.17.7.4). Catalysed by 4-hydroxy-3-methylbut-2-en-1-yl diphosphate reductase: ispH (BE73_05240).
Step 8: Isopentenyl diphosphate <=> Dimethylallyl diphosphate (R01123, EC 5.3.3.2). Catalysed by isopentenyl-diphosphate Delta-isomerase: BE73_23945.

Reaction sequence 2 (genes listed for only part of it):
Step 1: Dimethylallyl diphosphate + Isopentenyl diphosphate => Geranyl diphosphate. Dimethylallyl diphosphate + Isopentenyl diphosphate <=> Diphosphate + Geranyl diphosphate (R01658, EC 2.5.1.1). Catalysed by farnesyl diphosphate synthase: BE73_23930, BE73_14925.
Step 2: Geranyl diphosphate + Isopentenyl diphosphate => trans,trans-Farnesyl diphosphate. Geranyl diphosphate + Isopentenyl diphosphate <=> Diphosphate + trans,trans-Farnesyl diphosphate (R02003, EC 2.5.1.10). Catalysed by farnesyl diphosphate synthase: BE73_23930, BE73_14925.
Step 3: trans,trans-Farnesyl diphosphate + Isopentenyl diphosphate => Geranylgeranyl diphosphate. Reaction R02061. No gene is listed for this step.

Further reactions:
  Acetyl-CoA <=> Acetoacetyl-CoA. 2 Acetyl-CoA <=> CoA + Acetoacetyl-CoA (R00238, EC 2.3.1.9). Catalysed by acetyl-CoA C-acetyltransferase: BE73_22880, BE73_07005.
  1-Hydroxy-2-methyl-2-butenyl 4-diphosphate => Dimethylallyl diphosphate. Dimethylallyl diphosphate + 2 Oxidized ferredoxin + H2O <=> 1-Hydroxy-2-methyl-2-butenyl 4-diphosphate + 2 Reduced ferredoxin + 2 H+ (R08210, EC 1.17.7.4). Catalysed by 4-hydroxy-3-methylbut-2-en-1-yl diphosphate reductase: ispH.
  trans,trans-Farnesyl diphosphate => di-trans,poly-cis-Undecaprenyl diphosphate. trans,trans-Farnesyl diphosphate + 8 Isopentenyl diphosphate <=> di-trans,poly-cis-Undecaprenyl diphosphate + 8 Diphosphate (R06447, EC 2.5.1.31). Catalysed by undecaprenyl diphosphate synthase: BE73_07380.
  trans,trans-Farnesyl diphosphate => all-trans-Octaprenyl diphosphate. trans,trans-Farnesyl diphosphate + 5 Isopentenyl diphosphate <=> all-trans-Octaprenyl diphosphate + 5 Diphosphate (R09248, EC 2.5.1.90). Catalysed by octaprenyl-diphosphate synthase: BE73_15855.

Compounds on the reference map, across all species:
Pyruvate; Acetyl-CoA; D-Glyceraldehyde 3-phosphate; Isopentenyl diphosphate; Dimethylallyl diphosphate; Acetoacetyl-CoA; Geranyl diphosphate; Geranylgeranyl diphosphate; (S)-3-Hydroxy-3-methylglutaryl-CoA; (R)-Mevalonate; trans,trans-Farnesyl diphosphate; (R)-5-Phosphomevalonate; (2E,6E)-Farnesol; (R)-5-Diphosphomevalonate; all-trans-Hexaprenyl diphosphate; cis-1,4-Polyisoprene; 2-trans,6-trans-Farnesal; all-trans-Nonaprenyl diphosphate; all-trans-Octaprenyl diphosphate; all-trans-Heptaprenyl diphosphate; Protein C-terminal S-farnesyl-L-cysteine; di-trans,poly-cis-Undecaprenyl diphosphate; Protein C-terminal S-farnesyl-L-cysteine methyl ester; Phytyl diphosphate; ditrans,polycis-Polyprenyl diphosphate; Polyprenol; 2-C-Methyl-D-erythritol 4-phosphate; 4-(Cytidine 5'-diphospho)-2-C-methyl-D-erythritol; 2-Phospho-4-(cytidine 5'-diphospho)-2-C-methyl-D-erythritol; 1-Deoxy-D-xylulose 5-phosphate; 2-C-Methyl-D-erythritol 2,4-cyclodiphosphate; 1-Hydroxy-2-methyl-2-butenyl 4-diphosphate; Isoprene; 2-cis,6-trans-Farnesyl diphosphate; all-trans-Decaprenyl diphosphate; trans,octacis-Decaprenyl diphosphate; Farnesylcysteine; 2-cis,6-cis-Farnesyl diphosphate; tritrans,heptacis-Undecaprenyl diphosphate; trans,polycis-Polyprenyl diphosphate; S-Farnesyl protein; trans,trans-Farnesyl phosphate; Isopentenyl phosphate; (R)-Mevalonate 3-phosphate; (R)-Mevalonate 3,5-bisphosphate; trans-Anhydromevalonate 5-phosphate

The pathway described above: Terpenoid backbone biosynthesis - Xanthomonas oryzae pv. oryzicola CFBP7342
KEGG pathway xoz00900
Class: Metabolism > Metabolism of terpenoids and polyketides

Terpenoids, also known as isoprenoids, are a large class of natural products consisting of isoprene (C5) units. There are two biosynthetic pathways, the mevalonate pathway and the non-mevalonate pathway or the MEP/DOXP pathway, for the terpenoid building blocks: isopentenyl diphosphate (IPP) and dimethylallyl diphosphate (DMAPP). The action of prenyltransferases then generates higher-order building blocks: geranyl diphosphate (GPP), farsenyl diphosphate (FPP), and geranylgeranyl diphosphate (GGPP), which are the precursors of monoterpenoids (C10), sesquiterpenoids (C15), and diterpenoids (C20), respectively. Condensation of these building blocks gives rise to the precursors of sterols (C30) and carotenoids (C40). The MEP/DOXP pathway is absent in higher animals and fungi, but in green plants the MEP/DOXP and mevalonate pathways co-exist in separate cellular compartments. The MEP/DOXP pathway, operating in the plastids, is responsible for the formation of essential oil monoterpenes and linalyl acetate, some sesquiterpenes, diterpenes, and carotenoids and phytol. The mevalonate pathway, operating in the cytosol, gives rise to triterpenes, sterols, and most sesquiterpenes.

Modules complete in this genome:
  C10-C20 isoprenoid biosynthesis, bacteria (M00364)
  C5 isoprenoid biosynthesis, non-mevalonate pathway (M00096)

Related pathways:
  Glycolysis / Gluconeogenesis; Ubiquinone and other terpenoid-quinone biosynthesis; Cysteine and methionine metabolism
